menaquinol-12 biosynthesis in an organism or community that the file does not name
Subsystem of output (mishakula-group/BioEMMA_article), a genome-scale metabolic model of an organism or community that the file does not name. It holds 5 reactions and 2 genes.

reaction | equation | compartment | EC | gene rule | PMID
rxn04674 | S-Adenosyl-L-methionine + Demethylphylloquinone -> H+ + S-Adenosyl-homocysteine + Vitamin K1 | cytosol | 2.1.1.163 | BJKHBEAE_03108 | -
1,4-dihydroxy-2-naphthoate octaprenyltransferase | 1-4-Dihydroxy-2-naphthoate + Farnesylfarnesylgeraniol -> PPi + CO2 + 2-Demethylmenaquinol 8 | cytosol | 2.5.1.74 | BJKHBEAE_03226 | -
S-adenosylmethione:2-demthylmenaquinole methyltransferase (menaquinone 8) | S-Adenosyl-L-methionine + 2-Demethylmenaquinol 8 -> H+ + S-Adenosyl-homocysteine + Menaquinol 8 | cytosol | 2.1.1.163 | BJKHBEAE_03108 | -
1-4-dihydroxy-2-naphthoate-hexaprenyltransferase | 1-4-Dihydroxy-2-naphthoate + all-trans-Hexaprenyl diphosphate -> PPi + CO2 + 2-[(2E,6E,10E,14E,18E)-3,7,11,15,19,23-hexamethyltetracosa-2,6,10,14,18,22-hexaen-1-yl]naphthalene-1,4-diol | cytosol | 2.5.1.74 | BJKHBEAE_03226 | -
RXN-9220 | S-Adenosyl-L-methionine + 2-[(2E,6E,10E,14E,18E)-3,7,11,15,19,23-hexamethyltetracosa-2,6,10,14,18,22-hexaen-1-yl]naphthalene-1,4-diol -> H+ + S-Adenosyl-homocysteine + Menaquinol6 | cytosol | 2.1.1.163 | BJKHBEAE_03108 | -